glycolysis IV (plant cytosol) in Roseicyclus elongatus
Subsystem of Roseibacterium-elongatum (paromita98/RECONSTRUCTION-OF-GENOME-SCALE-METABOLIC-MODEL), a genome-scale metabolic model of Roseicyclus elongatus. It holds 35 reactions and 10 genes.

- 2-Phospho-D-glycerate ⇌ H2O + Phosphoenolpyruvate in the cytosol. 2-phospho-D-glycerate hydro-lyase (phosphoenolpyruvate-forming) (EC 4.2.1.11), encoded by NZ_CP004372_1_2459200_2457929. KEGG R00658; MetaNetX MNXR97932.
- H+ + ADP + Phosphoenolpyruvate → Pyruvate + ATP in the cytosol. ATP:pyruvate 2-O-phosphotransferase (EC 2.7.1.40), no gene assigned. KEGG R00200; MetaNetX MNXR103371.
- H+ + Phosphoenolpyruvate + GDP → Pyruvate + GTP in the cytosol. GTP:pyruvate 2-O-phosphotransferase (EC 2.7.1.40), no gene assigned. KEGG R00430; MetaNetX MNXR100460.
- H+ + Phosphoenolpyruvate + CDP → Pyruvate + CTP in the cytosol. CTP:pyruvate 2-O-phosphotransferase (EC 2.7.1.40), no gene assigned. KEGG R00572; MetaNetX MNXR103373.
- CTP + D-fructose-6-phosphate → H+ + CDP + D-fructose-1,6-bisphosphate in the cytosol. CTP:D-fructose-6-phosphate 1-phosphotransferase (EC 2.7.1.11), no gene assigned. KEGG R00767; MetaNetX MNXR106674.
- D-fructose-1,6-bisphosphate ⇌ Glycerone-phosphate + Glyceraldehyde3-phosphate in the cytosol. D-fructose-1,6-bisphosphate D-glyceraldehyde-3-phosphate-lyase (glycerone-phosphate-forming) (EC 4.1.2.13, 4.1.2.7), encoded by NZ_CP004372_1_2376850_2375984. KEGG R01068; MetaNetX MNXR99459.
- Glyceraldehyde3-phosphate ⇌ Glycerone-phosphate in the cytosol. D-glyceraldehyde-3-phosphate aldose-ketose-isomerase (EC 5.3.1.1), encoded by NZ_CP004372_1_2517316_2516576. KEGG R01015; MetaNetX MNXR104918.
- Sedoheptulose 1,7-bisphosphate ⇌ Glycerone-phosphate + D-Erythrose4-phosphate in the cytosol. Sedoheptulose 1,7-bisphosphate D-glyceraldehyde-3-phosphate-lyase (EC 4.1.2.13, 4.1.2.7), encoded by NZ_CP004372_1_2376850_2375984. KEGG R01829; MetaNetX MNXR99461.
- D-fructose-1-phosphate ⇌ Glycerone-phosphate + D-Glyceraldehyde in the cytosol. D-Fructose 1-phosphate D-glyceraldehyde-3-phosphate-lyase (EC 4.1.2.13, 4.1.2.7), encoded by NZ_CP004372_1_2376850_2375984. KEGG R02568; MetaNetX MNXR99460.
- 1,6-di-O-phosphonato-beta-D-fructofuranose ⇌ Glycerone-phosphate + Glyceraldehyde3-phosphate in the cytosol. beta-D-fructose-1,6-bisphosphate D-glyceraldehyde-3-phosphate-lyase (glycerone-phosphate-forming) (EC 4.1.2.13, 4.1.2.7), encoded by NZ_CP004372_1_2376850_2375984.
- H2O + NADP + Glyceraldehyde3-phosphate → 2 H+ + NADPH + 3-Phosphoglycerate in the cytosol. D-glyceraldehyde 3-phosphate:NADP+ oxidoreductase (EC 1.2.1.9), encoded by NZ_CP004372_1_561563_560139. KEGG R01058; MetaNetX MNXR106811.
- ATP + 3-Phosphoglycerate ⇌ ADP + 1,3-Bisphospho-D-glycerate in the cytosol. ATP:3-phospho-D-glycerate 1-phosphotransferase (EC 2.7.2.3), encoded by NZ_CP004372_1_2379830_2378658. KEGG R01512; MetaNetX MNXR102538.
- Phosphate + NAD + Glyceraldehyde3-phosphate ⇌ H+ + NADH + 1,3-Bisphospho-D-glycerate in the cytosol. D-Glyceraldehyde-3-phosphate:NAD+ oxidoreductase(phosphorylating) (EC 1.2.1.12), encoded by NZ_CP004372_1_2380968_2379979 or NZ_CP004372_1_2384743_2383748 or NZ_CP004372_1_3323802_3322834 or NZ_CP004372_1_562594_561608. KEGG R01061; MetaNetX MNXR100040.
- 2-Phospho-D-glycerate ⇌ 3-Phosphoglycerate in the cytosol. 2-Phospho-D-glycerate 2,3-phosphomutase (EC 5.4.2.12), encoded by NZ_CP004372_1_930346_931866. KEGG R01518; MetaNetX MNXR102547.
- CTP + Sedoheptulose7-phosphate → H+ + CDP + Sedoheptulose 1,7-bisphosphate in the cytosol. CTP:Sedoheptulose 7-phosphate 1-phosphotransferase (EC 2.7.1.11), no gene assigned.
- CTP + D-Tagatose 6-phosphate → H+ + CDP + D-Tagatose 1,6-biphosphate in the cytosol. CTP:D-Tagatose 6-phosphate 1-phosphotransferase (EC 2.7.1.11), no gene assigned. KEGG R03237; MetaNetX MNXR108039.
- CTP + 6-O-phosphonato-beta-D-fructofuranose → H+ + CDP + 1,6-di-O-phosphonato-beta-D-fructofuranose in the cytosol. CTP:D-fructose-6-phosphate 1-phosphotransferase (EC 2.7.1.11), no gene assigned.
- H+ + UDP + Phosphoenolpyruvate → Pyruvate + UTP in the cytosol. UTP:pyruvate 2-O-phosphotransferase (EC 2.7.1.40), no gene assigned. KEGG R00659; MetaNetX MNXR103372.
- UTP + D-fructose-6-phosphate → H+ + UDP + D-fructose-1,6-bisphosphate in the cytosol. UTP:D-fructose-6-phosphate 1-phosphotransferase (EC 2.7.1.11), no gene assigned. KEGG R00769; MetaNetX MNXR106676.
- UTP + Sedoheptulose7-phosphate → H+ + UDP + Sedoheptulose 1,7-bisphosphate in the cytosol. UTP:Sedoheptulose 7-phosphate 1-phosphotransferase (EC 2.7.1.11), no gene assigned.
- UTP + D-Tagatose 6-phosphate → H+ + UDP + D-Tagatose 1,6-biphosphate in the cytosol. UTP:D-Tagatose 6-phosphate 1-phosphotransferase (EC 2.7.1.11), no gene assigned. KEGG R03238; MetaNetX MNXR108040.
- UTP + 6-O-phosphonato-beta-D-fructofuranose → H+ + UDP + 1,6-di-O-phosphonato-beta-D-fructofuranose in the cytosol. UTP:D-fructose-6-phosphate 1-phosphotransferase (EC 2.7.1.11), no gene assigned.
- H+ + Phosphoenolpyruvate + IDP → Pyruvate + ITP in the cytosol. ITP:pyruvate 2-O-phosphotransferase (EC 2.7.1.40), no gene assigned. KEGG R00724; MetaNetX MNXR103374.
- ITP + D-fructose-6-phosphate → H+ + IDP + D-fructose-1,6-bisphosphate in the cytosol. ITP:D-fructose-6-phosphate 1-phosphotransferase (EC 2.7.1.11), no gene assigned. KEGG R00770; MetaNetX MNXR106677.
- ITP + Sedoheptulose7-phosphate → H+ + IDP + Sedoheptulose 1,7-bisphosphate in the cytosol. ITP:Sedoheptulose 7-phosphate 1-phosphotransferase (EC 2.7.1.11), no gene assigned.
- ITP + D-Tagatose 6-phosphate → H+ + IDP + D-Tagatose 1,6-biphosphate in the cytosol. ITP:D-Tagatose 6-phosphate 1-phosphotransferase (EC 2.7.1.11), no gene assigned. KEGG R03239; MetaNetX MNXR108041.
- ITP + 6-O-phosphonato-beta-D-fructofuranose → H+ + IDP + 1,6-di-O-phosphonato-beta-D-fructofuranose in the cytosol. ITP:D-fructose-6-phosphate 1-phosphotransferase (EC 2.7.1.11), no gene assigned.
- H+ + Phosphoenolpyruvate + dADP → Pyruvate + dATP in the cytosol. dATP:pyruvate 2-O-phosphotransferase (EC 2.7.1.40), no gene assigned. KEGG R01138; MetaNetX MNXR97145.
- H+ + Phosphoenolpyruvate + dGDP → Pyruvate + dGTP in the cytosol. dGTP:pyruvate 2-O-phosphotransferase (EC 2.7.1.40), no gene assigned. KEGG R01858; MetaNetX MNXR95613.
- H+ + Phosphoenolpyruvate + NDP → Pyruvate + NTP in the cytosol. NTP:pyruvate O2-phosphotransferase (EC 2.7.1.40), no gene assigned. KEGG R02320; MetaNetX MNXR107441.
- ATP + D-fructose-6-phosphate → H+ + ADP + D-fructose-1,6-bisphosphate in the cytosol. ATP:D-fructose-6-phosphate 1-phosphotransferase (EC 2.7.1.11), no gene assigned. KEGG R00756; MetaNetX MNXR106666.
- ATP + Sedoheptulose7-phosphate → H+ + ADP + Sedoheptulose 1,7-bisphosphate in the cytosol. ATP:Sedoheptulose 7-phosphate 1-phosphotransferase (EC 2.7.1.11), no gene assigned. KEGG R01843; MetaNetX MNXR102510.
- ATP + D-Tagatose 6-phosphate → H+ + ADP + D-Tagatose 1,6-biphosphate in the cytosol. ATP:D-tagatose-6-phosphate 1-phosphotransferase (EC 2.7.1.11), no gene assigned. KEGG R03236; MetaNetX MNXR102509.
- 3-Phospho-D-erythronate ⇌ H2O + Phosphoenol-4-deoxy-3-tetrulosonate in the cytosol. 3-Phospho-D-erythronate hydro-lyase (EC 4.2.1.11), encoded by NZ_CP004372_1_2459200_2457929. KEGG R04206; MetaNetX MNXR108733.
- ATP + 6-O-phosphonato-beta-D-fructofuranose → H+ + ADP + 1,6-di-O-phosphonato-beta-D-fructofuranose in the cytosol. ATP:D-fructose-6-phosphate 1-phosphotransferase (EC 2.7.1.11), no gene assigned.

Genes: NZ_CP004372_1_2459200_2457929, NZ_CP004372_1_2517316_2516576, NZ_CP004372_1_561563_560139, NZ_CP004372_1_2380968_2379979, NZ_CP004372_1_2384743_2383748, NZ_CP004372_1_3323802_3322834, NZ_CP004372_1_562594_561608, NZ_CP004372_1_2376850_2375984, NZ_CP004372_1_2379830_2378658, NZ_CP004372_1_930346_931866